One subsystem of Path2Models BMID000000141883, a genome-scale metabolic model of Verminephrobacter eiseniae (strain EF01-2): 36 reactions and 114 genes.
The model assigns no subsystems; reactions are grouped by the KEGG pathway of their KEGG reaction, so a group may be only a fragment of its pathway. Arrows are two-way because the pipeline did not curate directions.

- ADP + phosphate + succinyl-CoA(5-) ⇌ CoA + succinate(2-) + ATP in the intracellular. Succinate:CoA ligase (ADP-forming) (EC 6.2.1.4, 6.2.1.5), encoded by sucD or sucC. KEGG R00405.
- H(+) + succinate(2-) + FAD ⇌ H(+) + FADH2 + fumarate(2-) in the intracellular. Succinate:(acceptor) oxidoreductase (EC 1.3.5.1, 1.3.99.1), encoded by VEIS_RS09360 or VEIS_RS12260 or sdhC or VEIS_RS12270 or VEIS_RS12275 or VEIS_RS21035 or sdhA or sdhD or sdhC. KEGG R00408.
- H2O + fumarate(2-) ⇌ (S)-malate in the intracellular. (S)-malate hydro-lyase (fumarate-forming) (EC 4.2.1.2), encoded by VEIS_RS15640 or fumC or MetaCyc_GHY5_3091_MONOMER or MetaCyc_GHY5_3255_MONOMER or MetaCyc_GHY5_4649_MONOMER. KEGG R01082.
- H(+) + NADH(2-) + oxaloacetate ⇌ NAD(+) + (S)-malate in the intracellular. (S)-malate:NAD+ oxidoreductase (EC 1.1.1.299, 1.1.1.37, 1.1.1.38), encoded by VEIS_RS21060 or MetaCyc_GHY5_4404_MONOMER. KEGG R00342.
- succinyl-CoA(5-) + (S)-malate ⇌ (S)-malyl-CoA + succinate(2-) in the intracellular. succinyl-CoA:malate CoA-transferase (EC 2.8.3.-), encoded by sucD or sucC. KEGG R00406.
- acetyl-CoA(4-) + glyoxylate ⇌ (S)-malyl-CoA in the intracellular. (3S)-3-carboxy-3-hydroxypropanoyl-CoA glyoxylate-lyase (acetyl-CoA-forming) (EC 4.1.3.24), encoded by MetaCyc_GHY5_1593_MONOMER. KEGG R00473.
- H(+) + NADH(2-) + acetoacetyl-CoA(4-) ⇌ (S)-3-hydroxybutanoyl-CoA(4-) + NAD(+) in the intracellular. (S)-3-Hydroxybutanoyl-CoA:NAD+ oxidoreductase (EC 1.1.1.157, 1.1.1.211, 1.1.1.35), encoded by VEIS_RS08750 or VEIS_RS21570 or VEIS_RS24060 or VEIS_RS19210. KEGG R01975.
- H2O + crotonoyl-CoA(4-) ⇌ (S)-3-hydroxybutanoyl-CoA(4-) in the intracellular. (S)-3-Hydroxybutanoyl-CoA hydro-lyase (EC 4.2.1.-, 4.2.1.116, 4.2.1.17, 4.2.1.55), encoded by VEIS_RS02240 or VEIS_RS18635 or VEIS_RS19815 or VEIS_RS21570 or MetaCyc_GHY5_222_MONOMER or MetaCyc_GHY5_224_MONOMER or MetaCyc_GHY5_228_MONOMER or MetaCyc_GHY5_236_MONOMER or MetaCyc_GHY5_429_MONOMER or MetaCyc_GHY5_462_MONOMER or MetaCyc_GHY5_881_MONOMER or MetaCyc_GHY5_1143_MONOMER or MetaCyc_GHY5_1151_MONOMER or MetaCyc_GHY5_1267_MONOMER or MetaCyc_GHY5_1834_MONOMER or MetaCyc_GHY5_2228_MONOMER or MetaCyc_GHY5_2272_MONOMER or MetaCyc_GHY5_2611_MONOMER or MetaCyc_GHY5_2747_MONOMER or MetaCyc_GHY5_2791_MONOMER or MetaCyc_GHY5_3537_MONOMER or MetaCyc_GHY5_3547_MONOMER or MetaCyc_GHY5_3615_MONOMER or MetaCyc_GHY5_3636_MONOMER or MetaCyc_GHY5_3899_MONOMER or MetaCyc_GHY5_3908_MONOMER or MetaCyc_GHY5_3917_MONOMER or MetaCyc_GHY5_3990_MONOMER or MetaCyc_GHY5_4153_MONOMER or MetaCyc_GHY5_4233_MONOMER or MetaCyc_GHY5_4240_MONOMER or MetaCyc_GHY5_4315_MONOMER. KEGG R03026.
- H(+) + NADH(2-) + (6R)-5,10-methylenetetrahydrofolate ⇌ 5-methyltetrahydrofolate(2-) + NAD(+) in the intracellular. 5-methyltetrahydrofolate:NAD+ oxidoreductase (EC 1.5.1.20), encoded by metF or MetaCyc_GHY5_656_MONOMER. KEGG R07168.
- H2O + cis-aconitate(3-) ⇌ isocitrate(3-) in the intracellular. isocitrate hydro-lyase (cis-aconitate-forming) (EC 4.2.1.3), encoded by acnA or acnB. KEGG R01900.
- CO(2) + 2-oxoglutarate + NADPH ⇌ NADP(+) + isocitrate(3-) in the intracellular. Isocitrate:NADP+ oxidoreductase (decarboxylating) (EC 1.1.1.42), encoded by VEIS_RS03060. KEGG R00267.
- H(+) + malonyl-CoA(5-) + NADPH ⇌ CoA + 3-oxopropanoate + NADP(+) in the intracellular. 3-oxopropanoate:NADP+ oxidoreductase (CoA-malonylating) (EC 1.2.1.-, 1.2.1.18, 1.2.1.75), encoded by VEIS_RS17125 or VEIS_RS21480. KEGG R00740.
- H(+) + 3-oxopropanoate + NADPH ⇌ NADP(+) + 3-hydroxypropanoate in the intracellular. 3-hydroxypropionate:NADP+ oxidoreductase (EC 1.1.1.-, 1.1.1.298), no gene assigned. KEGG R09289.
- diphosphate(3-) + 3-hydroxypropanoyl-CoA(4-) + AMP ⇌ CoA + ATP + 3-hydroxypropanoate in the intracellular. 3-hydroxypropionate:CoA ligase (AMP-forming) (EC 6.2.1.36), encoded by MetaCyc_GHY5_263_MONOMER. KEGG R09286.
- (6R)-5,10-methylenetetrahydrofolate + NADP(+) ⇌ (6R)-5,10-methenyltetrahydrofolate + NADPH in the intracellular. 5,10-methylenetetrahydrofolate:NADP+ oxidoreductase (EC 1.5.1.5), encoded by folD or MetaCyc_GHY5_1943_MONOMER. KEGG R01220.
- H2O + (6R)-5,10-methenyltetrahydrofolate ⇌ H(+) + 10-formyltetrahydrofolate(2-) in the intracellular. 5,10-Methenyltetrahydrofolate 5-hydrolase (decyclizing) (EC 3.5.4.9, 6.3.4.3), encoded by folD or MetaCyc_GHY5_1943_MONOMER. KEGG R01655.
- ATP + formate + (6S)-5,6,7,8-tetrahydrofolate ⇌ 10-formyltetrahydrofolate(2-) + ADP + phosphate in the intracellular. Formate:tetrahydrofolate ligase (ADP-forming) (EC 3.5.4.9, 6.3.4.3), encoded by purN or purH or MetaCyc_GHY5_1943_MONOMER. KEGG R00943.
- formate + NADP(+) ⇌ CO(2) + NADPH in the intracellular. formate:NADP+ oxidoreductase (EC 1.2.1.2, 1.2.1.43), encoded by VEIS_RS11665 or fdhF or VEIS_RS11685 or VEIS_RS23845 or MetaCyc_GHY5_2411_MONOMER. KEGG R00134.
- H(+) + oxaloacetate + phosphate ⇌ CO(2) + H2O + phosphoenolpyruvate in the intracellular. phosphate:oxaloacetate carboxy-lyase (adding phosphate;phosphoenolpyruvate-forming) (EC 4.1.1.31), encoded by ppc. KEGG R00345.
- CO(2) + reduced ferredoxin ⇌ oxidized ferredoxin + H2O + carbon monoxide(1+) in the intracellular. carbon-monoxide,water:ferredoxin oxidoreductase (EC 1.2.7.4), encoded by VEIS_RS21980 or VEIS_RS21990. KEGG R07157.
- H(+) + CO(2) + reduced ferredoxin + acetyl-CoA(4-) ⇌ CoA + oxidized ferredoxin + pyruvate in the intracellular. pyruvate:ferredoxin 2-oxidoreductase (CoA-acetylating) (EC 1.2.7.-, 1.2.7.1), encoded by lpdA or aceF or aceE or VEIS_RS10870 or VEIS_RS10875 or pdhA or lpdA. KEGG R01196.
- 2 H(+) + CO(2) + 2 reduced ferredoxin + succinyl-CoA(5-) ⇌ CoA + 2 oxidized ferredoxin + 2-oxoglutarate in the intracellular. 2-oxoglutarate:ferredoxin oxidoreductase (decarboxylating) (EC 1.2.7.3), encoded by lpdA or lpdA or odhB or VEIS_RS19260. KEGG R01197.
- H2O + pyruvate + ATP ⇌ 2 H(+) + AMP + phosphoenolpyruvate + phosphate in the intracellular. ATP:pyruvate,water phosphotransferase (EC 2.7.9.2), encoded by ppsA or pyk or MetaCyc_GHY5_2071_MONOMER. KEGG R00199.
- pyruvate + ATP + bicarbonate ⇌ H(+) + oxaloacetate + ADP + phosphate in the intracellular. Pyruvate:carbon-dioxide ligase (ADP-forming) (EC 6.4.1.1), no gene assigned. KEGG R00344.
- CoA + citrate + ATP ⇌ acetyl-CoA(4-) + oxaloacetate + ADP + phosphate in the intracellular. acetyl-CoA:oxaloacetate C-acetyltransferase [(pro-S)-carboxymethyl-forming, ADP-phosphorylating] (EC 2.3.3.8, 4.1.3.6), encoded by VEIS_RS25725 or VEIS_RS09835 or VEIS_RS21030 or VEIS_RS22640 or VEIS_RS07705 or VEIS_RS14830 or VEIS_RS23265. KEGG R00352.
- diphosphate(3-) + AMP + acetyl-CoA(4-) ⇌ CoA + acetate + ATP in the intracellular. Acetate:CoA ligase (AMP-forming) (EC 6.2.1.1), encoded by acs or VEIS_RS16940 or MetaCyc_GHY5_3258_MONOMER or MetaCyc_GHY5_3218_MONOMER. KEGG R00235.
- acetyl phosphate(2-) + ADP ⇌ acetate + ATP in the intracellular. ATP:acetate phosphotransferase (EC 2.7.2.1, 2.7.2.15), no gene assigned. KEGG R00315.
- CoA + acetoacetyl-CoA(4-) ⇌ 2 acetyl-CoA(4-) in the intracellular. Acetyl-CoA:acetyl-CoA C-acetyltransferase (EC 2.3.1.16, 2.3.1.9), encoded by VEIS_RS06505 or VEIS_RS08745 or VEIS_RS18480 or VEIS_RS20305 or VEIS_RS21575 or VEIS_RS24065. KEGG R00238.
- H(+) + malonyl-CoA(5-) + ADP + phosphate ⇌ acetyl-CoA(4-) + ATP + bicarbonate in the intracellular. Acetyl-CoA:carbon-dioxide ligase (ADP-forming) (EC 6.4.1.2), encoded by accB or accC or VEIS_RS22165 or accD or VEIS_RS23955. KEGG R00742.
- H(+) + (S)-methylmalonyl-CoA(5-) + ADP + phosphate ⇌ ATP + bicarbonate + propionyl-CoA(4-) in the intracellular. Propanoyl-CoA:carbon-dioxide ligase (ADP-forming) (EC 6.4.1.3), encoded by VEIS_RS16500 or VEIS_RS16510. KEGG R01859.
- acetyl-CoA(4-) + oxaloacetate ⇌ (3S)-citryl-CoA(6-) in the intracellular. (3S)-citryl-CoA oxaloacetate-lyase (acetyl-CoA-forming) (EC 4.1.3.34), encoded by MetaCyc_GHY5_1593_MONOMER or MetaCyc_GHY5_3081_MONOMER. KEGG R00354.
- CoA + acetyl phosphate(2-) ⇌ acetyl-CoA(4-) + phosphate in the intracellular. acetyl-CoA:phosphate acetyltransferase (EC 2.3.1.8), encoded by MetaCyc_GHY5_4046_MONOMER. KEGG R00230.
- H2O + cis-aconitate(3-) ⇌ citrate in the intracellular. citrate hydro-lyase (cis-aconitate-forming) (EC 4.2.1.3, 4.2.1.4), encoded by acnA or acnB or MetaCyc_GHY5_1353_MONOMER or MetaCyc_GHY5_4406_MONOMER. KEGG R01325.
- succinyl-CoA(5-) ⇌ (R)-methylmalonyl-CoA(5-) in the intracellular. (R)-Methylmalonyl-CoA CoA-carbonylmutase (EC 5.4.99.2), encoded by scpA. KEGG R00833.
- H2O + acryloyl-CoA(4-) ⇌ 3-hydroxypropanoyl-CoA(4-) in the intracellular. 3-Hydroxypropionyl-CoA hydro-lyase (EC 4.2.1.116, 4.2.1.17), encoded by VEIS_RS02240 or VEIS_RS18635 or VEIS_RS19815 or VEIS_RS21570 or MetaCyc_GHY5_263_MONOMER. KEGG R03045.
- (3S)-citramalyl-CoA(5-) ⇌ mesaconyl-C4-CoA + H2O in the intracellular. (3S)-citramalyl-CoA hydro-lyase (mesaconyl-C4-CoA-forming), encoded by VEIS_RS23295. KEGG R09282.

Subsystem: Carbon fixation pathways in prokaryotes